mitocore_v1.01 (Rmayana/frontier-research-harness): Citric Acid Cycle
Organism: an organism or community that the file does not name
13 reactions.
The model file names no subsystems; reactions are grouped by the subsystem or pathway that their identifiers have in BiGG, VMH, KEGG or MetaCyc, so a group may be only a fragment of its pathway.

reaction | equation | compartment | EC | gene rule | PMID
Succinate--CoA ligase (GDP-forming) | CoA + GTP + Succinate <-> Orthophosphate + GDP + Succinyl-CoA | mitochondrion | 6.2.1.4 | - | -
Succinate--CoA ligase (ADP-forming) | ATP + CoA + Succinate <-> ADP + Orthophosphate + Succinyl-CoA | mitochondrion | 6.2.1.5 | - | -
fumarate hydratase | H2O + Fumarate <-> (S)-Malate | mitochondrion | 4.2.1.2 | - | -
malate dehydrogenase 2, NAD (mitochondrial) | NAD + (S)-Malate <-> H + NADH + Oxaloacetate | mitochondrion | 1.1.1.299, 1.1.1.37 | - | -
citrate synthase | H2O + Acetyl-CoA + Oxaloacetate -> H + CoA + Citrate | mitochondrion | 2.3.3.1, 2.3.3.16, 2.3.3.3 | - | -
Aconitate hydratase | Citrate <-> Isocitrate | mitochondrion | 4.2.1.3 | - | -
Isocitrate dehydrogenase (NAD+) | NAD + Isocitrate -> NADH + 2-Oxoglutarate + CO2 | mitochondrion | 1.1.1.286, 1.1.1.41 | - | -
2-oxoglutarate dehydrogenase | NAD + 2-Oxoglutarate + CoA -> NADH + CO2 + Succinyl-CoA | mitochondrion | 1.2.1.52, 1.2.4.2, 1.8.1.4 | - | -
fumarate hydratase | H2O + Fumarate <-> (S)-Malate | cytosol | 4.2.1.2 | - | -
malate dehydrogenase | NAD + (S)-Malate <-> H + NADH + Oxaloacetate | cytosol | 1.1.1.299, 1.1.1.37 | - | -
Aconitate hydratase | Citrate <-> Isocitrate | cytosol | 4.2.1.3 | - | -
Isocitrate dehydrogenase (NADP+) | NADP + Isocitrate <-> NADPH + 2-Oxoglutarate + CO2 | cytosol | - | - | -
ATP citrate lyase | ATP + CoA + Citrate -> ADP + Orthophosphate + Acetyl-CoA + Oxaloacetate | cytosol | 2.3.3.8, 4.1.3.6 | - | -